De Novo Triacylglycerol Biosynthesis TG(20:0/15:0/i-14:0) (SMP0033681, PW034583)

Organism: Homo sapiens
Category: Metabolic

Summary
A triglyceride (TG, triacylglycerol, TAG, or triacylglyceride) is an ester derived from glycerol and three fatty acids. Triglycerides are the main constituents of body fat in humans and other animals, as well as vegetable fat. They are also present in the blood to enable the bidirectional transference of adipose fat and blood glucose from the liver, and are a major component of human skin oils. (Wikipedia) De novo biosynthesis of triglycerides is also known as the phosphatidic acid pathway, and it is mainly associated with the liver and adipose tissue. All membrane-localized enzymes are coloured dark green in the image. First, dihydroxyacetone phosphate (or glycerone phosphate) from glycolysis is used by the cytosolic enzyme glycerol-3-phosphate dehydrogenase [NAD(+)] to synthesize sn-glycerol 3-phosphate. Second, the mitochondrial outer membrane enzyme glycerol-3-phosphate acyltransferase esterifies an acyl-group to the sn-1 position of sn-glycerol 3-phosphate to form 1-acyl-sn-glycerol 3-phosphate (lysophosphatidic acid or LPA). The next three steps are localized to the endoplasmic reticulum membrane. The enzyme 1-acyl-sn-glycerol-3-phosphate acyltransferase converts LPA into phosphatidic acid (1,2-diacyl-sn-glycerol 3-phosphate) by esterifying an acyl-group to the sn-2 position of the glycerol backbone. Next, magnesium-dependent phosphatidate phosphatase catalyzes the conversion of phosphatidic acid into diacylglycerol. Last, the enzyme diacylglycerol O-acyltransferase synthesizes triacylglycerol from diacylglycerol and a fatty acyl-CoA.

Proteins
Glycerol-3-phosphate acyltransferase 1, mitochondrial (GPAM, Q9HCL2); Glycerol-3-phosphate dehydrogenase [NAD(+)], cytoplasmic (GPD1, P21695); 1-acyl-sn-glycerol-3-phosphate acyltransferase alpha (AGPAT1, Q99943); Diacylglycerol O-acyltransferase 1 (DGAT1, O75907); Phosphatidate phosphatase LPIN1 (LPIN1, Q14693)

Metabolites
Coenzyme A; DG(20:0/15:0/0:0); Dihydroxyacetone phosphate; Eicosanoyl-CoA; Glycerol 3-phosphate; Hydrogen Ion; Isotetradecanoyl-CoA; LPA(20:0/0:0); NAD; NADH; PA(20:0/15:0); Pentadecanoyl-CoA; Phosphate; TG(20:0/15:0/i-14:0); Water

Reactions
1. NADH + Dihydroxyacetone phosphate + Hydrogen Ion => NAD + Glycerol 3-phosphate; catalyst: Glycerol-3-phosphate dehydrogenase [NAD(+)], cytoplasmic (GPD1)
2. Eicosanoyl-CoA + Glycerol 3-phosphate => Coenzyme A + LPA(20:0/0:0); catalyst: Glycerol-3-phosphate acyltransferase 1, mitochondrial (GPAM)
3. LPA(20:0/0:0) + Pentadecanoyl-CoA => Coenzyme A + PA(20:0/15:0); catalyst: 1-acyl-sn-glycerol-3-phosphate acyltransferase alpha (AGPAT1)
4. Water + PA(20:0/15:0) => DG(20:0/15:0/0:0) + Phosphate; catalyst: Phosphatidate phosphatase LPIN1 (LPIN1)
5. Isotetradecanoyl-CoA + DG(20:0/15:0/0:0) => Coenzyme A + TG(20:0/15:0/i-14:0); catalyst: Diacylglycerol O-acyltransferase 1 (DGAT1)

Linked pathways
Glycolysis via Dihydroxyacetone phosphate

References
PMID 18238778, PMID 21873652, PMID 16214399, PMID 8944226, PMID 24549054, PMID 7772607, PMID 14702039, PMID 17974005